Benzoate degradation in Acetohalobium arabaticum (strain ATCC 49924 / DSM 5501 / Z-7288)
Subsystem of Path2Models BMID000000140418, a genome-scale metabolic model of Acetohalobium arabaticum (strain ATCC 49924 / DSM 5501 / Z-7288). It holds 6 reactions and 6 genes.
The model assigns no subsystems; reactions are grouped by the KEGG pathway of their KEGG reaction, so a group may be only a fragment of its pathway. Arrows are two-way because the pipeline did not curate directions.

1. Acetyl-CoA:acetyl-CoA C-acetyltransferase, EC 2.3.1.16, 2.3.1.9
   CoA + acetoacetyl-CoA(4-) <-> 2 acetyl-CoA(4-)  (intracellular)
   Genes: Acear_1839

2. acetaldehyde:NAD+ oxidoreductase (CoA-acetylating), EC 1.2.1.10
   H(+) + NADH(2-) + acetyl-CoA(4-) <-> CoA + acetaldehyde + NAD(+)  (intracellular)
   Genes: Acear_1963 or MetaCyc_GHPK_2047_MONOMER

3. Glutaconyl-1-CoA carboxy-lyase, EC 1.3.8.6, 4.1.1.70
   H(+) + trans-glutaconyl-CoA <-> CO(2) + crotonoyl-CoA(4-)  (intracellular)

4. (S)-3-Hydroxybutanoyl-CoA hydro-lyase, EC 4.2.1.-, 4.2.1.116, 4.2.1.17, 4.2.1.55
   H2O + crotonoyl-CoA(4-) <-> (S)-3-hydroxybutanoyl-CoA(4-)  (intracellular)

5. cyclohexa-1,5-diene-1-carbonyl-CoA:ferredoxin oxidoreductase (aromatizing, ATP-forming), EC 1.3.7.8
   reduced ferredoxin + 2 H2O + benzoyl-CoA + 2 ATP <-> cyclohexa-1,5-diene-1-carbonyl-CoA(4-) + oxidized ferredoxin + 2 ADP + 2 phosphate  (intracellular)
   Genes: MetaCyc_GHPK_2368_MONOMER or MetaCyc_GHPK_2381_MONOMER

6. R03966, EC 5.3.2.-, 5.3.2.6
   (3E)-2-oxohex-3-enedioate <-> (3E)-2-oxohex-3-enedioate  (intracellular)
   Genes: Acear_1896